v1 (niazchebuet/mazie_CH): Primary bile acid biosynthesis
Organism: Zea mays
33 reactions and 5 genes.
The model file names no subsystems; reactions are grouped by the subsystem or pathway that their identifiers have in BiGG, VMH, KEGG or MetaCyc, so a group may be only a fragment of its pathway.

- H+ + NADPH + Oxygen + Cholesterol ⇌ H2O + NADP + 7Alpha-Hydroxycholesterol in the  Bundle sheath mitochondria. Cholesterol,NADPH oxygen oxidoreductase (7alpha-hydroxylating), encoded by LOC100274274.
- H+ + NADPH + Oxygen + Cholesterol ⇌ H2O + NADP + 7Alpha-Hydroxycholesterol in the  Bundle sheath plastid. Cholesterol,NADPH oxygen oxidoreductase (7alpha-hydroxylating), encoded by LOC100274274.
- H+ + Oxygen + NADPH + Cholesterol ⇌ NADP + H2O + 7Alpha-Hydroxycholesterol in the  Bundle Sheath Peroxisome. Cholesterol,NADPH oxygen oxidoreductase (7alpha-hydroxylating), encoded by LOC100274274.
- H+ + NADPH + Oxygen + Cholesterol ⇌ H2O + NADP + 7Alpha-Hydroxycholesterol in the  Mesophyll mitochondria. Cholesterol,NADPH oxygen oxidoreductase (7alpha-hydroxylating), encoded by LOC100274274.
- H+ + NADPH + Oxygen + Cholesterol ⇌ H2O + NADP + 7Alpha-Hydroxycholesterol in the  Mesophyll plastid. Cholesterol,NADPH oxygen oxidoreductase (7alpha-hydroxylating), encoded by LOC100274274.
- CoA + 3Alpha,7Alpha,12Alpha-Trihydroxy-5Beta-24-Oxocholestanoyl-CoA → Propanoyl-CoA + Choloyl-CoA in the  Bundle Sheath Peroxisome. 3alpha,7alpha,12alpha-trihydroxy-5beta-cholanoyl-CoA propanoyl-CoA C-acyltransferase|choloyl-CoA propanoyl-CoA C-acyltransferase, encoded by GRMZM2G062029.
- Propanoyl-CoA + Chenodeoxycholoyl-CoA → CoA + 3Alpha,7Alpha-Dihydroxy-5Beta-24-Oxocholestanoyl-CoA in the  Bundle Sheath Peroxisome. Propanoyl-CoA acetyl-CoA C-acyltransferase|3alpha,7alpha-dihydroxy-5beta-cholanoyl-CoA propanoyl-CoA |C-acyltransferase, encoded by GRMZM2G062029.
- NAD + 3Alpha,7Alpha,24-Trihydroxy-5Beta-Cholestanoyl-CoA ⇌ H+ + NADH + 3Alpha,7Alpha-Dihydroxy-5Beta-24-Oxocholestanoyl-CoA in the  Bundle Sheath Peroxisome. 3alpha,7alpha,24-trihydroxy-5beta-cholestanoyl-CoA NAD+ oxidoreductase, encoded by LOC100285945.
- H2O + 3Alpha,7Alpha-Dihydroxy-5Beta-Cholest-24-Enoyl-CoA ⇌ 3Alpha,7Alpha,24-Trihydroxy-5Beta-Cholestanoyl-CoA in the  Bundle sheath mitochondria. 3alpha,7alpha,24-trihydroxy-5beta-cholestanoyl-CoA hydro-lyase [3alpha,7alpha-dihydroxy-5beta-cholest-24-enoyl-CoA-forming], encoded by LOC100272552.
- H2O + 3Alpha,7Alpha-Dihydroxy-5Beta-Cholest-24-Enoyl-CoA ⇌ 3Alpha,7Alpha,24-Trihydroxy-5Beta-Cholestanoyl-CoA in the  Bundle sheath plastid. 3alpha,7alpha,24-trihydroxy-5beta-cholestanoyl-CoA hydro-lyase [3alpha,7alpha-dihydroxy-5beta-cholest-24-enoyl-CoA-forming], encoded by LOC100272552.
- H2O + 3Alpha,7Alpha-Dihydroxy-5Beta-Cholest-24-Enoyl-CoA ⇌ 3Alpha,7Alpha,24-Trihydroxy-5Beta-Cholestanoyl-CoA in the  Bundle Sheath Peroxisome. 3alpha,7alpha,24-trihydroxy-5beta-cholestanoyl-CoA hydro-lyase [3alpha,7alpha-dihydroxy-5beta-cholest-24-enoyl-CoA-forming], encoded by LOC100272552.
- H2O + 3Alpha,7Alpha-Dihydroxy-5Beta-Cholest-24-Enoyl-CoA ⇌ 3Alpha,7Alpha,24-Trihydroxy-5Beta-Cholestanoyl-CoA in the  Mesophyll mitochondria. 3alpha,7alpha,24-trihydroxy-5beta-cholestanoyl-CoA hydro-lyase [3alpha,7alpha-dihydroxy-5beta-cholest-24-enoyl-CoA-forming], encoded by LOC100272552.
- H2O + 3Alpha,7Alpha-Dihydroxy-5Beta-Cholest-24-Enoyl-CoA ⇌ 3Alpha,7Alpha,24-Trihydroxy-5Beta-Cholestanoyl-CoA in the  Mesophyll plastid. 3alpha,7alpha,24-trihydroxy-5beta-cholestanoyl-CoA hydro-lyase [3alpha,7alpha-dihydroxy-5beta-cholest-24-enoyl-CoA-forming], encoded by LOC100272552.
- NAD + 3Alpha,7Alpha-Dihydroxy-5Beta-Cholestane ⇌ H+ + NADH + 7Alpha-Hydroxy-5Beta-Cholestan-3-One in the  Bundle sheath mitochondria. 3alpha,7alpha-Dihydroxy-5beta-cholestane NAD+ oxidoreductase (B-specific), encoded by LOC103630432.
- NADP + 7Alpha-Hydroxy-5Beta-Cholestan-3-One ⇌ H+ + NADPH + 7Alpha-Hydroxycholest-4-En-3-One in the  Bundle sheath mitochondria. 7alpha-Hydroxy-5beta-cholestan-3-one NADP+ delta4-oxidoreductase, encoded by LOC103630432.
- NAD + 3Alpha,7Alpha-Dihydroxy-5Beta-Cholestane ⇌ H+ + NADH + 7Alpha-Hydroxy-5Beta-Cholestan-3-One in the  Bundle sheath plastid. 3alpha,7alpha-Dihydroxy-5beta-cholestane NAD+ oxidoreductase (B-specific), encoded by LOC103630432.
- NADP + 7Alpha-Hydroxy-5Beta-Cholestan-3-One ⇌ H+ + NADPH + 7Alpha-Hydroxycholest-4-En-3-One in the  Bundle sheath plastid. 7alpha-Hydroxy-5beta-cholestan-3-one NADP+ delta4-oxidoreductase, encoded by LOC103630432.
- NAD + 3Alpha,7Alpha-Dihydroxy-5Beta-Cholestane ⇌ H+ + NADH + 7Alpha-Hydroxy-5Beta-Cholestan-3-One in the  Bundle Sheath Peroxisome. 3alpha,7alpha-Dihydroxy-5beta-cholestane NAD+ oxidoreductase (B-specific), encoded by LOC103630432.
- NADP + 7Alpha-Hydroxy-5Beta-Cholestan-3-One ⇌ H+ + NADPH + 7Alpha-Hydroxycholest-4-En-3-One in the  Bundle Sheath Peroxisome. 7alpha-Hydroxy-5beta-cholestan-3-one NADP+ delta4-oxidoreductase, encoded by LOC103630432.
- NAD + 3Alpha,7Alpha-Dihydroxy-5Beta-Cholestane ⇌ H+ + NADH + 7Alpha-Hydroxy-5Beta-Cholestan-3-One in the  Mesophyll mitochondria. 3alpha,7alpha-Dihydroxy-5beta-cholestane NAD+ oxidoreductase (B-specific), encoded by LOC103630432.
- NADP + 7Alpha-Hydroxy-5Beta-Cholestan-3-One ⇌ H+ + NADPH + 7Alpha-Hydroxycholest-4-En-3-One in the  Mesophyll mitochondria. 7alpha-Hydroxy-5beta-cholestan-3-one NADP+ delta4-oxidoreductase, encoded by LOC103630432.
- NAD + 3Alpha,7Alpha-Dihydroxy-5Beta-Cholestane ⇌ NADH + H+ + 7Alpha-Hydroxy-5Beta-Cholestan-3-One in the  Mesophyll plastid. 3alpha,7alpha-Dihydroxy-5beta-cholestane NAD+ oxidoreductase (B-specific), encoded by LOC103630432.
- NADP + 7Alpha-Hydroxy-5Beta-Cholestan-3-One ⇌ H+ + NADPH + 7Alpha-Hydroxycholest-4-En-3-One in the  Mesophyll plastid. 7alpha-Hydroxy-5beta-cholestan-3-one NADP+ delta4-oxidoreductase, encoded by LOC103630432.
- NAD + 3Alpha,7Alpha,12Alpha-Trihydroxy-5Beta-Cholestane ⇌ H+ + NADH + 7Alpha,12Alpha-Dihydroxy-5Beta-Cholestan-3-One in the  Bundle sheath mitochondria. 3alpha,7alpha,12alpha-Trihydroxy-5beta-cholestane NAD+ oxidoreductase (B-specific), encoded by LOC103630432.
- NADP + 7Alpha,12Alpha-Dihydroxy-5Beta-Cholestan-3-One ⇌ H+ + NADPH + 4-Cholesten-7Alpha,12Alpha-Diol-3-One in the  Bundle sheath mitochondria. 7alpha,12alpha-Dihydroxy-5beta-cholestan-3-one NADP+ delta4-oxidoreductase, encoded by LOC103630432.
- NAD + 3Alpha,7Alpha,12Alpha-Trihydroxy-5Beta-Cholestane ⇌ H+ + NADH + 7Alpha,12Alpha-Dihydroxy-5Beta-Cholestan-3-One in the  Bundle sheath plastid. 3alpha,7alpha,12alpha-Trihydroxy-5beta-cholestane NAD+ oxidoreductase (B-specific), encoded by LOC103630432.
- NADP + 7Alpha,12Alpha-Dihydroxy-5Beta-Cholestan-3-One ⇌ H+ + NADPH + 4-Cholesten-7Alpha,12Alpha-Diol-3-One in the  Bundle sheath plastid. 7alpha,12alpha-Dihydroxy-5beta-cholestan-3-one NADP+ delta4-oxidoreductase, encoded by LOC103630432.
- NAD + 3Alpha,7Alpha,12Alpha-Trihydroxy-5Beta-Cholestane ⇌ H+ + NADH + 7Alpha,12Alpha-Dihydroxy-5Beta-Cholestan-3-One in the  Bundle Sheath Peroxisome. 3alpha,7alpha,12alpha-Trihydroxy-5beta-cholestane NAD+ oxidoreductase (B-specific), encoded by LOC103630432.
- NADP + 7Alpha,12Alpha-Dihydroxy-5Beta-Cholestan-3-One ⇌ H+ + NADPH + 4-Cholesten-7Alpha,12Alpha-Diol-3-One in the  Bundle Sheath Peroxisome. 7alpha,12alpha-Dihydroxy-5beta-cholestan-3-one NADP+ delta4-oxidoreductase, encoded by LOC103630432.
- NAD + 3Alpha,7Alpha,12Alpha-Trihydroxy-5Beta-Cholestane ⇌ H+ + NADH + 7Alpha,12Alpha-Dihydroxy-5Beta-Cholestan-3-One in the  Mesophyll mitochondria. 3alpha,7alpha,12alpha-Trihydroxy-5beta-cholestane NAD+ oxidoreductase (B-specific), encoded by LOC103630432.
- NADP + 7Alpha,12Alpha-Dihydroxy-5Beta-Cholestan-3-One ⇌ H+ + NADPH + 4-Cholesten-7Alpha,12Alpha-Diol-3-One in the  Mesophyll mitochondria. 7alpha,12alpha-Dihydroxy-5beta-cholestan-3-one NADP+ delta4-oxidoreductase, encoded by LOC103630432.
- NAD + 3Alpha,7Alpha,12Alpha-Trihydroxy-5Beta-Cholestane ⇌ NADH + H+ + 7Alpha,12Alpha-Dihydroxy-5Beta-Cholestan-3-One in the  Mesophyll plastid. 3alpha,7alpha,12alpha-Trihydroxy-5beta-cholestane NAD+ oxidoreductase (B-specific), encoded by LOC103630432.
- NADP + 7Alpha,12Alpha-Dihydroxy-5Beta-Cholestan-3-One ⇌ H+ + NADPH + 4-Cholesten-7Alpha,12Alpha-Diol-3-One in the  Mesophyll plastid. 7alpha,12alpha-Dihydroxy-5beta-cholestan-3-one NADP+ delta4-oxidoreductase, encoded by LOC103630432.

Genes: LOC100274274, GRMZM2G062029, LOC100272552, LOC100285945, LOC103630432